One subsystem of Bacteroides_vulgatus (ChildrenGutMicrobialGEMs), a genome-scale metabolic model of an organism that the file does not name: 12 reactions.

- O-Acetyl-L-homoserine + H2S → H+ + Acetate + Homocysteine in the cytosol. O-Acetyl-L-homoserine acetate-lyase (adding methanethiol) (EC 2.5.1.49), no gene assigned.
- Homocysteine + 5-Methyltetrahydrofolate ⇌ L-Methionine + Tetrahydrofolate in the cytosol. 5-Methyltetrahydrofolate:L-homocysteine S-methyltransferase (EC 2.1.1.13), no gene assigned.
- ATP + L-Methionine + H2O → PPi + Phosphate + S-Adenosyl-L-methionine in the cytosol. ATP:L-methione S-adenosyltransferase (EC 2.5.1.6), no gene assigned.
- trdox + L-Methionine + H2O ⇌ trdrd + L-Methionine S-oxide in the cytosol. L-methionine:oxidized-thioredoxin S-oxidoreductase (EC 1.8.4.13), no gene assigned.
- O-Acetyl-L-homoserine + H2S2O3 + trdrd → Acetate + trdox + Homocysteine + Sulfite in the cytosol. O-Acetyl-L-homoserine acetate-lyase (adding methanethiol) (EC 2.5.1.49), no gene assigned.
- H2O + S-Adenosyl-homocysteine ⇌ Adenine + S-Ribosylhomocysteine in the cytosol. S-Adenosyl-L-homocysteine homocysteinylribohydrolase (EC 3.2.2.9), no gene assigned.
- H2O + 5-Methylthioadenosine ⇌ Adenine + 5-Methylthio-D-ribose in the cytosol. Methylthioadenosine methylthioribohydrolase (EC 3.2.2.16), no gene assigned.
- L-Homoserine + Succinyl-CoA → CoA + O-Succinyl-L-homoserine in the cytosol. Succinyl-CoA:L-homoserine O-succinyltransferase (EC 2.3.1.46), no gene assigned.
- H2S + O-Succinyl-L-homoserine → H+ + Homocysteine + Succinate in the cytosol. O-Succinyl-L-homoserine succinate-lyase (adding cysteine) (EC 2.5.1.-), no gene assigned.
- Acetyl-CoA + L-Serine → CoA + O-Acetyl-L-serine in the cytosol. serine O-acetyltransferase (EC 2.3.1.30), no gene assigned.
- H2S + O-Acetyl-L-serine → H+ + Acetate + L-Cysteine in the cytosol. O3-Acetyl-L-serine acetate-lyase (adding hydrogen sulfide) (EC 2.5.1.47), no gene assigned.
- H2O + S-Adenosyl-homocysteine → Homocysteine + Adenosine in the cytosol. S-Adenosyl-L-homocysteine hydrolase (EC 3.3.1.1), encoded by unknown gene.

Subsystem: Cysteine and methionine metabolism